Chloroalkane and chloroalkene degradation - Exiguobacterium sp. MH3
KEGG pathway exm00625
Organism: Exiguobacterium sp. MH3 (Prokaryotes > Bacteria > Bacilli > Exiguobacterium)
Derived from the reference map by orthology, which does not show that the pathway is active here.
Class: Metabolism > Xenobiotics biodegradation and metabolism

[Reactions]
  Chloroacetaldehyde => Chloroacetic acid. Chloroacetaldehyde + NAD+ + H2O <=> Chloroacetic acid + NADH + H+ (R05286, EC 1.2.1.3). Catalysed by aldehyde dehydrogenase (NAD+): U719_07560, U719_03090, U719_02030.
  Chloroacetic acid => Glycolate. Chloroacetic acid + H2O <=> Glycolate + Hydrochloric acid (R05287, EC 3.8.1.2). Catalysed by 2-haloacid dehalogenase: U719_00835, U719_15200.
  trans-3-Chloro-2-propene-1-ol => trans-3-Chloroallyl aldehyde. trans-3-Chloro-2-propene-1-ol + NAD+ <=> trans-3-Chloroallyl aldehyde + NADH + H+ (R05233, EC 1.1.1.1). Catalysed by alcohol dehydrogenase: U719_09525; S-(hydroxymethyl)glutathione dehydrogenase / alcohol dehydrogenase: U719_12230; acetaldehyde dehydrogenase / alcohol dehydrogenase: U719_06360.
  trans-3-Chloroallyl aldehyde => trans-3-Chloroacrylic acid. trans-3-Chloroallyl aldehyde + H2O <=> trans-3-Chloroacrylic acid + 2 H+ (R05237, EC 1.2.1.3). Catalysed by aldehyde dehydrogenase (NAD+): U719_07560, U719_03090, U719_02030.
  cis-3-Chloro-2-propene-1-ol => cis-3-Chloroallyl aldehyde. cis-3-Chloro-2-propene-1-ol + NAD+ <=> cis-3-Chloroallyl aldehyde + NADH + H+ (R05234, EC 1.1.1.1). Catalysed by alcohol dehydrogenase: U719_09525; S-(hydroxymethyl)glutathione dehydrogenase / alcohol dehydrogenase: U719_12230; acetaldehyde dehydrogenase / alcohol dehydrogenase: U719_06360.
  cis-3-Chloroallyl aldehyde => cis-3-Chloroacrylic acid. cis-3-Chloroallyl aldehyde + H2O <=> cis-3-Chloroacrylic acid + 2 H+ (R05238, EC 1.2.1.3). Catalysed by aldehyde dehydrogenase (NAD+): U719_07560, U719_03090, U719_02030.
